A KEGG organism pathway
Organism: Streptococcus dysgalactiae subsp. equisimilis GGS_124 (Prokaryotes > Bacteria > Bacilli > Streptococcus)
Derived from the reference map by orthology, which does not show that the pathway is active here.

Reactions
Adenylyl-[sulfur-carrier protein] => Thiocarboxy-[sulfur-carrier protein]. [Enzyme]-S-sulfanylcysteine + Adenylyl-[sulfur-carrier protein] + Reduced acceptor <=> AMP + Thiocarboxy-[sulfur-carrier protein] + [Enzyme]-cysteine + Acceptor (R07461, EC 2.8.1.4). Catalysed by tRNA uracil 4-sulfurtransferase: thiI (SDEG_0782).
Thiamin monophosphate => Thiamine. Thiamin monophosphate + H2O <=> Thiamine + Orthophosphate (R02135, EC 3.1.3.100). Catalysed by ribosome biogenesis GTPase / thiamine phosphate phosphatase: SDEG_1946.
Thiamine => Thiamin diphosphate. ATP + Thiamine <=> AMP + Thiamin diphosphate (R00619, EC 2.7.6.2). Catalysed by thiamine pyrophosphokinase: SDEG_1944.
Thiamin diphosphate => Thiamin monophosphate. Thiamin diphosphate + H2O <=> Thiamin monophosphate + Orthophosphate (R00615, EC 3.6.1.-). Catalysed by ribosome biogenesis GTPase / thiamine phosphate phosphatase: SDEG_1946.
Thiamin diphosphate => Thiamin triphosphate. Thiamin diphosphate + ADP <=> Thiamin triphosphate + AMP (R11319, EC 2.7.4.3). Catalysed by adenylate kinase: adk (SDEG_0092).
[Enzyme]-cysteine + L-Cysteine => [Enzyme]-S-sulfanylcysteine. [Enzyme]-cysteine + L-Cysteine <=> [Enzyme]-S-sulfanylcysteine + L-Alanine (R07460, EC 2.8.1.7). Catalysed by cysteine desulfurase: nifS1 (SDEG_0781), nifS2 (SDEG_0883).

This pathway is Thiamine metabolism - Streptococcus dysgalactiae subsp. equisimilis GGS_124.
KEGG pathway sds00730
Class: Metabolism > Metabolism of cofactors and vitamins
